Pathway: Carbon metabolism - Salicibibacter cibi
KEGG pathway scib01200
Organism: Salicibibacter cibi (Prokaryotes > Bacteria > Bacilli > Salicibibacter)
Derived from the reference map by orthology, which does not show that the pathway is active here.
Class: Pathway map

Carbon metabolism is the most basic aspect of life. This map presents an overall view of central carbon metabolism, where the number of carbons is shown for each compound denoted by a circle, excluding a cofactor (CoA, CoM, THF, or THMPT) that is replaced by an asterisk. The map contains carbon utilization pathways of glycolysis (map00010), pentose phosphate pathway (map00030), and citrate cycle (map00020), and six known carbon fixation pathways (map00710 and map00720) as well as some pathways of methane metabolism (map00680). The six carbon fixation pathways are: (1) reductive pentose phosphate cycle (Calvin cycle) in plants and cyanobacteria that perform oxygenic photosynthesis, (2) reductive citrate cycle in photosynthetic green sulfur bacteria and some chemolithoautotrophs, (3) 3-hydroxypropionate bi-cycle in photosynthetic green nonsulfur bacteria, two variants of 4-hydroxybutyrate pathways in Crenarchaeota called (4) hydroxypropionate-hydroxybutyrate cycle and (5) dicarboxylate-hydroxybutyrate cycle, and (6) reductive acetyl-CoA pathway in methanogenic bacteria.

## Citrate cycle (TCA cycle, Krebs cycle) (module M00009, complete in this genome)
1. Acetyl-CoA + Oxaloacetate <=> Citrate. Citrate + CoA <=> Acetyl-CoA + H2O + Oxaloacetate (R00351, EC 2.3.3.1, 2.3.3.5). Catalysed by citrate synthase: mmgD (HUG20_05440), citZ (HUG20_15165).
2. Citrate => Isocitrate. Citrate <=> cis-Aconitate + H2O (R01325, EC 4.2.1.3). Catalysed by aconitate hydratase: HUG20_01760, acnA (HUG20_09665). Then: Isocitrate <=> cis-Aconitate + H2O (R01900, EC 4.2.1.3). Catalysed by aconitate hydratase: HUG20_01760, acnA. Alternatively: Citrate <=> Isocitrate (R01324, EC 4.2.1.3). Catalysed by aconitate hydratase: HUG20_01760, acnA.
3. Isocitrate => 2-Oxoglutarate. Isocitrate + NADP+ <=> Oxalosuccinate + NADPH + H+ (R01899, EC 1.1.1.42). Catalysed by isocitrate dehydrogenase: icd (HUG20_15160). Then: Oxalosuccinate <=> 2-Oxoglutarate + CO2 (R00268, EC 1.1.1.42). Catalysed by isocitrate dehydrogenase: icd. Alternatively: Isocitrate + NADP+ <=> 2-Oxoglutarate + CO2 + NADPH + H+ (R00267, EC 1.1.1.42). Catalysed by isocitrate dehydrogenase: icd.
4. 2-Oxoglutarate + Enzyme N6-(lipoyl)lysine => [Dihydrolipoyllysine-residue succinyltransferase] S-succinyldihydrolipoyllysine. 2-Oxoglutarate + Thiamin diphosphate <=> 3-Carboxy-1-hydroxypropyl-ThPP + CO2 (R00621, EC 1.2.4.2). Catalysed by 2-oxoglutarate dehydrogenase E1 component: HUG20_08800. Then: 3-Carboxy-1-hydroxypropyl-ThPP + Enzyme N6-(lipoyl)lysine <=> [Dihydrolipoyllysine-residue succinyltransferase] S-succinyldihydrolipoyllysine + Thiamin diphosphate (R03316, EC 1.2.4.2). Catalysed by 2-oxoglutarate dehydrogenase E1 component: HUG20_08800. Alternatively: 2-Oxoglutarate + Enzyme N6-(lipoyl)lysine <=> [Dihydrolipoyllysine-residue succinyltransferase] S-succinyldihydrolipoyllysine + CO2 (R01700, EC 1.2.4.2). Catalysed by 2-oxoglutarate dehydrogenase E1 component: HUG20_08800.
5. [Dihydrolipoyllysine-residue succinyltransferase] S-succinyldihydrolipoyllysine => Succinyl-CoA + Enzyme N6-(dihydrolipoyl)lysine. Succinyl-CoA + Enzyme N6-(dihydrolipoyl)lysine <=> CoA + [Dihydrolipoyllysine-residue succinyltransferase] S-succinyldihydrolipoyllysine (R02570, EC 2.3.1.61). Catalysed by 2-oxoglutarate dehydrogenase E2 component (dihydrolipoamide succinyltransferase): odhB (HUG20_08805).
6. Enzyme N6-(dihydrolipoyl)lysine => Enzyme N6-(lipoyl)lysine. Enzyme N6-(dihydrolipoyl)lysine + NAD+ <=> Enzyme N6-(lipoyl)lysine + NADH + H+ (R07618, EC 1.8.1.4). Catalysed by dihydrolipoyl dehydrogenase: lpdA (HUG20_07750), lpdA (HUG20_12660).
7. Succinyl-CoA <=> Succinate. ATP + Succinate + CoA <=> ADP + Orthophosphate + Succinyl-CoA (R00405, EC 6.2.1.5). Catalysed by succinyl-CoA synthetase alpha subunit: sucD (HUG20_10425); succinyl-CoA synthetase beta subunit: sucC (HUG20_10430). Alternatively: Succinyl-CoA + Acetate <=> Acetyl-CoA + Succinate (R10343, EC 2.8.3.18). Catalysed by succinyl-CoA:acetate CoA-transferase: HUG20_17055.
8. Succinate <=> Fumarate. Quinone + Succinate <=> Hydroquinone + Fumarate (R02164, EC 1.3.5.1). Catalysed by succinate dehydrogenase flavoprotein subunit: sdhA (HUG20_14490); succinate dehydrogenase iron-sulfur subunit: sdhB (HUG20_14485); succinate dehydrogenase cytochrome b subunit: HUG20_14495.
9. Fumarate <=> (S)-Malate. (S)-Malate <=> Fumarate + H2O (R01082, EC 4.2.1.2). Catalysed by fumarate hydratase subunit alpha: HUG20_10860; fumarate hydratase subunit beta: HUG20_10855; fumarate hydratase, class II: fumC (HUG20_13215).
10. (S)-Malate => Oxaloacetate. (S)-Malate + NAD+ <=> Oxaloacetate + NADH + H+ (R00342, EC 1.1.1.37). Catalysed by malate dehydrogenase: mdh (HUG20_15155). Alternatively: (S)-Malate + Quinone <=> Oxaloacetate + Hydroquinone (R00361, EC 1.1.5.4). Catalysed by malate dehydrogenase (quinone): HUG20_17050.

## Methylcitrate cycle (module M00982, complete in this genome)
1. Oxaloacetate + Propanoyl-CoA <=> 2-Methylcitrate. 2-Methylcitrate + CoA <=> Propanoyl-CoA + Oxaloacetate + H2O (R00931, EC 2.3.3.5). Catalysed by 2-methylcitrate synthase: citZ.
2. 2-Methylcitrate => 2-Methyl-trans-aconitate. Reaction R11263. No gene is listed for this step.
3. 2-Methyl-trans-aconitate => (Z)-But-2-ene-1,2,3-tricarboxylate. Reaction R11264. No gene is listed for this step.
Alternative to steps 2-3: 2-Methylcitrate => (Z)-But-2-ene-1,2,3-tricarboxylate. 2-Methylcitrate <=> (Z)-But-2-ene-1,2,3-tricarboxylate + H2O (R04424, EC 4.2.1.79). Catalysed by 2-methylcitrate dehydratase: HUG20_05445.
4. (Z)-But-2-ene-1,2,3-tricarboxylate <=> (2S,3R)-3-Hydroxybutane-1,2,3-tricarboxylate. (2S,3R)-3-Hydroxybutane-1,2,3-tricarboxylate <=> (Z)-But-2-ene-1,2,3-tricarboxylate + H2O (R04425, EC 4.2.1.99). Catalysed by aconitate hydratase A / 2-methylisocitrate dehydratase: acnA.
5. (2S,3R)-3-Hydroxybutane-1,2,3-tricarboxylate <=> Succinate. (2S,3R)-3-Hydroxybutane-1,2,3-tricarboxylate <=> Pyruvate + Succinate (R00409, EC 4.1.3.30). Catalysed by isocitrate/methylisocitrate lyase: aceA (HUG20_14650); methylisocitrate lyase: prpB (HUG20_05450), HUG20_05510.
6. Succinate <=> Fumarate. Reaction R02164 (sdhA, sdhB, HUG20_14495), as in step 8 of module M00009.
7. Fumarate <=> (S)-Malate. Reaction R01082 (HUG20_10860, HUG20_10855, fumC), as in step 9 of module M00009.
8. (S)-Malate => Oxaloacetate. Reaction R00342 (mdh), as in step 10 of module M00009. Alternatively: Reaction R00361 (HUG20_17050), as in step 10 of module M00009.

## Pentose phosphate pathway, non-oxidative phase, fructose-6P => ribose-5P (module M00007, complete in this genome)
1. D-Fructose 6-phosphate + D-Glyceraldehyde 3-phosphate <=> D-Erythrose 4-phosphate + D-Xylulose 5-phosphate (R01067, EC 2.2.1.1). Catalysed by transketolase: tkt (HUG20_09690).
2. D-Erythrose 4-phosphate + D-Fructose 6-phosphate <=> Sedoheptulose 7-phosphate + D-Glyceraldehyde 3-phosphate. Sedoheptulose 7-phosphate + D-Glyceraldehyde 3-phosphate <=> D-Erythrose 4-phosphate + D-Fructose 6-phosphate (R08575, EC 2.2.1.2). Catalysed by transaldolase: fsa (HUG20_18295).
3. Sedoheptulose 7-phosphate + D-Glyceraldehyde 3-phosphate <=> D-Ribose 5-phosphate + D-Xylulose 5-phosphate (R01641, EC 2.2.1.1). Catalysed by transketolase: tkt.
4. D-Xylulose 5-phosphate <=> D-Ribulose 5-phosphate. D-Ribulose 5-phosphate <=> D-Xylulose 5-phosphate (R01529, EC 5.1.3.1). Catalysed by ribulose-phosphate 3-epimerase: HUG20_12105.
5. D-Ribulose 5-phosphate <=> D-Ribose 5-phosphate. D-Ribose 5-phosphate <=> D-Ribulose 5-phosphate (R01056, EC 5.3.1.6). Catalysed by ribose 5-phosphate isomerase B: rpiB (HUG20_18225).

## Glyoxylate cycle (module M00012, complete in this genome)
1. Acetyl-CoA + Oxaloacetate <=> Citrate. Reaction R00351 (mmgD, citZ), as in step 1 of module M00009.
2. Citrate => cis-Aconitate. Reaction R01325 (HUG20_01760, acnA), as in step 2 of module M00009.
3. cis-Aconitate => Isocitrate. Reaction R01900 (HUG20_01760, acnA), as in step 2 of module M00009.
4. Isocitrate => Glyoxylate. Isocitrate <=> Succinate + Glyoxylate (R00479, EC 4.1.3.1). Catalysed by isocitrate/methylisocitrate lyase: aceA.
5. Acetyl-CoA + Glyoxylate <=> (S)-Malate. (S)-Malate + CoA <=> Acetyl-CoA + H2O + Glyoxylate (R00472, EC 2.3.3.9). Catalysed by malate synthase: HUG20_14600.
6. (S)-Malate <=> Oxaloacetate. Reaction R00342 (mdh), as in step 10 of module M00009.

## Glycine cleavage system (module M00621, complete in this genome)
1. Glycine + Lipoylprotein <=> [Protein]-S8-aminomethyldihydrolipoyllysine + CO2 (R03425, EC 1.4.4.2). Catalysed by glycine cleavage system P protein (glycine dehydrogenase) subunit 1: gcvPA (HUG20_07550); glycine cleavage system P protein (glycine dehydrogenase) subunit 2: gcvPB (HUG20_07555).
2. [Protein]-S8-aminomethyldihydrolipoyllysine + Tetrahydrofolate <=> Dihydrolipoylprotein + 5,10-Methylenetetrahydrofolate + Ammonia (R04125, EC 2.1.2.10). Catalysed by glycine cleavage system T protein (aminomethyltransferase): gcvT (HUG20_07545).
3. Dihydrolipoylprotein => Lipoylprotein. Dihydrolipoylprotein + NAD+ <=> Lipoylprotein + NADH + H+ (R03815, EC 1.8.1.4). Catalysed by dihydrolipoyl dehydrogenase: lpdA.
4. From the substrate of step 2: Glycine + Tetrahydrofolate => Ammonia + 5,10-Methylenetetrahydrofolate. Glycine + Tetrahydrofolate + NAD+ <=> 5,10-Methylenetetrahydrofolate + Ammonia + CO2 + NADH + H+ (R01221, EC 1.4.1.27). Catalysed by glycine cleavage system P protein (glycine dehydrogenase) subunit 1: gcvPA; glycine cleavage system P protein (glycine dehydrogenase) subunit 2: gcvPB; dihydrolipoyl dehydrogenase: lpdA; glycine cleavage system T protein (aminomethyltransferase): gcvT; glycine cleavage system H protein: gcvH (HUG20_14685), gcvH (HUG20_16530).

## Serine biosynthesis, glycerate-3P => serine (module M00020, complete in this genome)
1. 3-Phospho-D-glycerate => 3-Phosphonooxypyruvate. 3-Phospho-D-glycerate + NAD+ <=> 3-Phosphonooxypyruvate + NADH + H+ (R01513, EC 1.1.1.95). Catalysed by D-3-phosphoglycerate dehydrogenase / 2-oxoglutarate reductase: HUG20_02230, HUG20_08000.
2. 3-Phosphonooxypyruvate => O-Phospho-L-serine. O-Phospho-L-serine + 2-Oxoglutarate <=> 3-Phosphonooxypyruvate + L-Glutamate (R04173, EC 2.6.1.52). Catalysed by phosphoserine aminotransferase: serC (HUG20_06350).
3. O-Phospho-L-serine => L-Serine. O-Phospho-L-serine + H2O <=> L-Serine + Orthophosphate (R00582, EC 3.1.3.3). Catalysed by phosphoserine phosphatase: HUG20_08795.

## Cysteine biosynthesis, serine => cysteine (module M00021, complete in this genome)
1. L-Serine => O-Acetyl-L-serine. L-Serine + Acetyl-CoA <=> O-Acetyl-L-serine + CoA (R00586, EC 2.3.1.30). Catalysed by serine O-acetyltransferase: cysE (HUG20_00695).
2. O-Acetyl-L-serine + Hydrogen sulfide => L-Cysteine. O-Acetyl-L-serine + Hydrogen sulfide <=> L-Cysteine + Acetate (R00897, EC 2.5.1.47). Catalysed by cysteine synthase: cysK (HUG20_00540), cysK (HUG20_15675).

## Reductive pentose phosphate cycle (Calvin cycle) (module M00165, partly present)
1. CO2 + D-Ribulose 1,5-bisphosphate => 3-Phospho-D-glycerate. Reaction R00024. No gene is listed for this step.
2. 3-Phospho-D-glycerate <=> 3-Phospho-D-glyceroyl phosphate. ATP + 3-Phospho-D-glycerate <=> ADP + 3-Phospho-D-glyceroyl phosphate (R01512, EC 2.7.2.3). Catalysed by phosphoglycerate kinase: HUG20_17495.
3. 3-Phospho-D-glyceroyl phosphate <=> D-Glyceraldehyde 3-phosphate. D-Glyceraldehyde 3-phosphate + Orthophosphate + NAD+ <=> 3-Phospho-D-glyceroyl phosphate + NADH + H+ (R01061, EC 1.2.1.12, 1.2.1.59). Catalysed by glyceraldehyde 3-phosphate dehydrogenase (phosphorylating): gap (HUG20_17500); glyceraldehyde-3-phosphate dehydrogenase (NAD(P)+) (phosphorylating): HUG20_14970. Alternatively: D-Glyceraldehyde 3-phosphate + Orthophosphate + NADP+ <=> 3-Phospho-D-glyceroyl phosphate + NADPH + H+ (R01063, EC 1.2.1.59). Catalysed by glyceraldehyde-3-phosphate dehydrogenase (NAD(P)+) (phosphorylating): HUG20_14970.
4. D-Glyceraldehyde 3-phosphate <=> Glycerone phosphate (R01015, EC 5.3.1.1). Catalysed by triosephosphate isomerase (TIM): HUG20_17490.
5. D-Glyceraldehyde 3-phosphate + Glycerone phosphate <=> D-Fructose 1,6-bisphosphate. D-Fructose 1,6-bisphosphate <=> Glycerone phosphate + D-Glyceraldehyde 3-phosphate (R01068, EC 4.1.2.13). Catalysed by fructose-bisphosphate aldolase, class I: HUG20_10985.
6. D-Fructose 1,6-bisphosphate => D-Fructose 6-phosphate. D-Fructose 1,6-bisphosphate + H2O <=> D-Fructose 6-phosphate + Orthophosphate (R00762, EC 3.1.3.11). Catalysed by fructose-1,6-bisphosphatase II: glpX (HUG20_16385), glpX (HUG20_18285).
7. D-Fructose 6-phosphate + D-Glyceraldehyde 3-phosphate <=> D-Erythrose 4-phosphate + D-Xylulose 5-phosphate. Reaction R01067 (tkt), as in step 1 of module M00007.
8. D-Erythrose 4-phosphate + Glycerone phosphate => Sedoheptulose 1,7-bisphosphate. Sedoheptulose 1,7-bisphosphate <=> Glycerone phosphate + D-Erythrose 4-phosphate (R01829, EC 4.1.2.13). Catalysed by fructose-bisphosphate aldolase, class I: HUG20_10985.
9. From the product of step 7: D-Erythrose 4-phosphate + D-Fructose 6-phosphate <=> Sedoheptulose 7-phosphate + D-Glyceraldehyde 3-phosphate. Reaction R08575 (fsa), as in step 2 of module M00007.
10. From the product of step 8: Sedoheptulose 1,7-bisphosphate => Sedoheptulose 7-phosphate. Reaction R01845. No gene is listed for this step.
11. Sedoheptulose 7-phosphate + D-Glyceraldehyde 3-phosphate <=> D-Ribose 5-phosphate + D-Xylulose 5-phosphate. Reaction R01641 (tkt), as in step 3 of module M00007.
12. D-Ribose 5-phosphate <=> D-Ribulose 5-phosphate. Reaction R01056 (rpiB), as in step 5 of module M00007.
13. From the product of step 11: D-Xylulose 5-phosphate <=> D-Ribulose 5-phosphate. Reaction R01529 (HUG20_12105), as in step 4 of module M00007.
14. D-Ribulose 5-phosphate => D-Ribulose 1,5-bisphosphate. Reaction R01523. No gene is listed for this step.

## Glycolysis (Embden-Meyerhof pathway), glucose => pyruvate (module M00001, partly present)
1. alpha-D-Glucose => alpha-D-Glucose 6-phosphate. ATP + alpha-D-Glucose <=> ADP + alpha-D-Glucose 6-phosphate (R01786, EC 2.7.1.2). Catalysed by glucokinase: HUG20_15530.
2. alpha-D-Glucose 6-phosphate <=> D-Fructose 6-phosphate (R13199, EC 5.3.1.9). Catalysed by glucose-6-phosphate isomerase: HUG20_16065.
3. D-Fructose 6-phosphate => D-Fructose 1,6-bisphosphate. ATP + D-Fructose 6-phosphate <=> ADP + D-Fructose 1,6-bisphosphate (R00756, EC 2.7.1.11). Catalysed by 6-phosphofructokinase 1: pfkA (HUG20_15185).
4. D-Fructose 1,6-bisphosphate <=> Glycerone phosphate + D-Glyceraldehyde 3-phosphate. Reaction R01068 (HUG20_10985), as in step 5 of module M00165.
5. Glycerone phosphate <=> D-Glyceraldehyde 3-phosphate. Reaction R01015 (HUG20_17490), as in step 4 of module M00165.
6. D-Glyceraldehyde 3-phosphate <=> 3-Phospho-D-glyceroyl phosphate. Reaction R01061 (gap, HUG20_14970), as in step 3 of module M00165. Alternatively: Reaction R01063 (HUG20_14970), as in step 3 of module M00165.
7. 3-Phospho-D-glyceroyl phosphate <=> 3-Phospho-D-glycerate. Reaction R01512 (HUG20_17495), as in step 2 of module M00165.
8. 3-Phospho-D-glycerate <=> 2-Phospho-D-glycerate. 2-Phospho-D-glycerate <=> 3-Phospho-D-glycerate (R01518, EC 5.4.2.11, 5.4.2.12). Catalysed by 2,3-bisphosphoglycerate-independent phosphoglycerate mutase: HUG20_17485; 2,3-bisphosphoglycerate-dependent phosphoglycerate mutase: HUG20_04970.
9. 2-Phospho-D-glycerate <=> Phosphoenolpyruvate. 2-Phospho-D-glycerate <=> Phosphoenolpyruvate + H2O (R00658, EC 4.2.1.11). Catalysed by enolase 1/2/3: eno (HUG20_17480).
10. Phosphoenolpyruvate => Pyruvate. Reaction R00200. No gene is listed for this step.

## Further reactions
Acetyl-CoA => Malonyl-CoA. ATP + Acetyl-CoA + HCO3- <=> ADP + Orthophosphate + Malonyl-CoA (R00742, EC 6.4.1.2). Catalysed by acetyl-CoA carboxylase, biotin carboxylase subunit: HUG20_01435, HUG20_06140, HUG20_11595, accC (HUG20_13855); acetyl-CoA carboxylase carboxyl transferase subunit alpha: accA (HUG20_15190); acetyl-CoA carboxylase carboxyl transferase subunit beta: HUG20_15195; acetyl-CoA carboxylase biotin carboxyl carrier protein: HUG20_11605, accB (HUG20_13850).
3-Hydroxypropionyl-CoA => Propenoyl-CoA. 3-Hydroxypropionyl-CoA <=> Propenoyl-CoA + H2O (R03045, EC 4.2.1.116). Catalysed by 3-hydroxypropionyl-coenzyme A dehydratase: HUG20_01415.
Crotonoyl-CoA <=> (S)-3-Hydroxybutanoyl-CoA. (S)-3-Hydroxybutanoyl-CoA <=> Crotonoyl-CoA + H2O (R03026, EC 4.2.1.150). Catalysed by short-chain-enoyl-CoA hydratase: HUG20_10450.
(S)-3-Hydroxybutanoyl-CoA <=> Acetoacetyl-CoA. (S)-3-Hydroxybutanoyl-CoA + NAD+ <=> Acetoacetyl-CoA + NADH + H+ (R01975, EC 1.1.1.35). Catalysed by 3-hydroxyacyl-CoA dehydrogenase: HUG20_16560.
Acetoacetyl-CoA <=> Acetyl-CoA. 2 Acetyl-CoA <=> CoA + Acetoacetyl-CoA (R00238, EC 2.3.1.9). Catalysed by acetyl-CoA C-acetyltransferase: HUG20_09510, HUG20_10445, HUG20_10555, HUG20_10595, HUG20_10630, HUG20_11705, HUG20_11895, HUG20_18330.
Acetoacetyl-CoA <=> (R)-3-Hydroxybutanoyl-CoA. (R)-3-Hydroxybutanoyl-CoA + NADP+ <=> Acetoacetyl-CoA + NADPH + H+ (R01977, EC 1.1.1.36). Catalysed by acetoacetyl-CoA reductase: HUG20_10725.
Pyruvate => Oxaloacetate. ATP + Pyruvate + HCO3- <=> ADP + Orthophosphate + Oxaloacetate (R00344, EC 6.4.1.1). Catalysed by pyruvate carboxylase: pyc (HUG20_12555).
Hydrogen peroxide => Oxygen. 2 Hydrogen peroxide <=> Oxygen + 2 H2O (R00009, EC 1.11.1.6). Catalysed by catalase: HUG20_05710, HUG20_09325, HUG20_12875, HUG20_12920, HUG20_16030.
Glycine => L-Serine. 5,10-Methylenetetrahydrofolate + Glycine + H2O <=> Tetrahydrofolate + L-Serine (R00945, EC 2.1.2.1). Catalysed by glycine hydroxymethyltransferase: HUG20_05265, HUG20_14700, HUG20_18215.
(S)-Malate <=> Pyruvate. (S)-Malate + NAD+ <=> Pyruvate + CO2 + NADH + H+ (R00214, EC 1.1.1.38). Catalysed by malate dehydrogenase (oxaloacetate-decarboxylating): HUG20_15200.
Acetate => Acetyl-CoA. ATP + Acetate + CoA <=> AMP + Diphosphate + Acetyl-CoA (R00235, EC 6.2.1.1). Catalysed by acetyl-CoA synthetase: HUG20_03675, HUG20_10700, HUG20_11840, acsA (HUG20_15540), acsA (HUG20_18510).
Formate + Tetrahydrofolate => 10-Formyltetrahydrofolate. Tetrahydrofolate + Formate + ATP <=> ADP + Orthophosphate + 10-Formyltetrahydrofolate (R00943, EC 6.3.4.3). Catalysed by formate--tetrahydrofolate ligase: HUG20_03300, HUG20_14865.
10-Formyltetrahydrofolate => 5,10-Methenyltetrahydrofolate. 5,10-Methenyltetrahydrofolate + H2O <=> 10-Formyltetrahydrofolate + H+ (R01655, EC 3.5.4.9). Catalysed by methylenetetrahydrofolate dehydrogenase (NADP+) / methenyltetrahydrofolate cyclohydrolase: folD (HUG20_07685).
5,10-Methenyltetrahydrofolate => 5,10-Methylenetetrahydrofolate. 5,10-Methylenetetrahydrofolate + NADP+ <=> 5,10-Methenyltetrahydrofolate + NADPH (R01220, EC 1.5.1.5). Catalysed by methylenetetrahydrofolate dehydrogenase (NADP+) / methenyltetrahydrofolate cyclohydrolase: folD.
5,10-Methylenetetrahydrofolate => 5-Methyltetrahydrofolate. 5-Methyltetrahydrofolate + NAD+ <=> 5,10-Methylenetetrahydrofolate + NADH + H+ (R07168, EC 1.5.1.54). Catalysed by methylenetetrahydrofolate reductase (NADH): HUG20_14870.
Propanoyl-CoA => Propenoyl-CoA. Electron-transferring flavoprotein + Propanoyl-CoA <=> Reduced electron-transferring flavoprotein + Propenoyl-CoA (R04432, EC 1.3.8.1). Catalysed by butyryl-CoA dehydrogenase: HUG20_18325.
3-Oxopropanoate => Acetyl-CoA. 3-Oxopropanoate + CoA + NAD+ <=> Acetyl-CoA + CO2 + NADH + H+ (R00705, EC 1.2.1.18, 1.2.1.27). Catalysed by malonate-semialdehyde dehydrogenase (acetylating) / methylmalonate-semialdehyde dehydrogenase: HUG20_01770, HUG20_03700.
3-Oxopropanoate => Acetyl-CoA. 3-Oxopropanoate + CoA + NADP+ <=> Acetyl-CoA + CO2 + NADPH + H+ (R00706, EC 1.2.1.18). Catalysed by malonate-semialdehyde dehydrogenase (acetylating) / methylmalonate-semialdehyde dehydrogenase: HUG20_01770, HUG20_03700.
Oxaloacetate => Phosphoenolpyruvate. ATP + Oxaloacetate <=> ADP + Phosphoenolpyruvate + CO2 (R00341, EC 4.1.1.49). Catalysed by phosphoenolpyruvate carboxykinase (ATP): pckA (HUG20_15905).
D-Ribose 5-phosphate <=> 5-Phospho-alpha-D-ribose 1-diphosphate. ATP + D-Ribose 5-phosphate <=> AMP + 5-Phospho-alpha-D-ribose 1-diphosphate (R01049, EC 2.7.6.1). Catalysed by ribose-phosphate pyrophosphokinase: HUG20_00395, HUG20_02885.
2-Oxoglutarate <=> L-Glutamate. L-Glutamate + NADP+ + H2O <=> 2-Oxoglutarate + Ammonia + NADPH + H+ (R00248, EC 1.4.1.3). Catalysed by glutamate dehydrogenase (NAD(P)+): HUG20_05795, HUG20_13245.
Pyruvate => Acetyl-CoA. Pyruvate + CoA + NAD+ <=> Acetyl-CoA + CO2 + NADH + H+ (R00209, EC 1.2.1.104). Catalysed by pyruvate dehydrogenase E1 component subunit alpha: pdhA (HUG20_11560), pdhA (HUG20_12675); pyruvate dehydrogenase E1 component subunit beta: HUG20_11555, HUG20_12670; dihydrolipoyl dehydrogenase: lpdA; pyruvate dehydrogenase E2 component (dihydrolipoyllysine-residue acetyltransferase): HUG20_11550, HUG20_12665.
Butanoyl-CoA => Crotonoyl-CoA. Butanoyl-CoA + FAD <=> FADH2 + Crotonoyl-CoA (R01175, EC 1.3.8.1). Catalysed by butyryl-CoA dehydrogenase: HUG20_18325.
(S)-3-Hydroxybutanoyl-CoA <=> Acetoacetyl-CoA. (S)-3-Hydroxybutanoyl-CoA + NADP+ <=> Acetoacetyl-CoA + NADPH + H+ (R01976, EC 1.1.1.157). Catalysed by 3-hydroxybutyryl-CoA dehydrogenase: HUG20_03225, HUG20_10440, HUG20_10455, HUG20_10510.
2-Oxoglutarate => Succinyl-CoA. 2-Oxoglutarate + CoA + NAD+ <=> Succinyl-CoA + CO2 + NADH + H+ (R08549, EC 1.2.1.105). Catalysed by 2-oxoglutarate dehydrogenase E1 component: HUG20_08800; dihydrolipoyl dehydrogenase: lpdA; 2-oxoglutarate dehydrogenase E2 component (dihydrolipoamide succinyltransferase): odhB.
alpha-D-Glucose 6-phosphate <=> beta-D-Fructose 6-phosphate (R02740, EC 5.3.1.9). Catalysed by glucose-6-phosphate isomerase: HUG20_16065.
L-Serine => Ammonia + Pyruvate. L-Serine <=> Pyruvate + Ammonia (R00220, EC 4.3.1.17, 4.3.1.19). Catalysed by L-serine dehydratase: sdaAA (HUG20_14690), HUG20_14695; threonine dehydratase: ilvA (HUG20_08575).
Formate => CO2. Formate + NAD+ <=> H+ + CO2 + NADH (R00519, EC 1.17.1.9). Catalysed by formate dehydrogenase major subunit: fdhF (HUG20_02680).
Formaldehyde => Formate. Formaldehyde + NAD+ + H2O <=> Formate + NADH + H+ (R00604, EC 1.2.1.46). Catalysed by glutathione-independent formaldehyde dehydrogenase: fdhA (HUG20_14885).
Formaldehyde => Formate. S-(Hydroxymethyl)glutathione + NAD+ <=> S-Formylglutathione + NADH + H+ (R06983, EC 1.1.1.284). Catalysed by S-(hydroxymethyl)glutathione dehydrogenase / alcohol dehydrogenase: HUG20_01585.
Formamide => Formate + Ammonia. Formamide + H2O <=> Formate + Ammonia (R00524, EC 3.5.1.49). Catalysed by formamidase: HUG20_14300.

## Modules complete in this genome
Serine biosynthesis, glycerate-3P => serine (M00020)
Cysteine biosynthesis, serine => cysteine (M00021)
Citrate cycle, first carbon oxidation, oxaloacetate => 2-oxoglutarate (M00010)
Citrate cycle, second carbon oxidation, 2-oxoglutarate => oxaloacetate (M00011)
Glyoxylate cycle (M00012)
PRPP biosynthesis, ribose-5P => PRPP (M00005)
Pentose phosphate pathway, non-oxidative phase, fructose-6P => ribose-5P (M00007)
Citrate cycle (TCA cycle, Krebs cycle) (M00009)
Glycine cleavage system (M00621)
Pyruvate oxidation, pyruvate => acetyl-CoA (M00307)
Methylcitrate cycle (M00982)
